One subsystem of modelKMX_hLF (edkerk/pcSecYeastSpecies), a genome-scale metabolic model of an organism or community that the file does not name: 21476 reactions and 269 genes (part 35 of 103).
The model file names no subsystems; reactions are grouped by the subsystem or pathway that their identifiers have in BiGG, VMH, KEGG or MetaCyc, so a group may be only a fragment of its pathway.

reaction | equation | compartment | EC | gene rule | PMID
KLMA_10478_M8_COPII_common_ERGLA_Sec12p_Sar1p_Sec23p_Sec24p_Erv29p COPII formation | KLMA_10478_M8_COP_coated [endoplasmic reticulum] => KLMA 10478 M8 COP coated [cytoplasm] | several | - | - | -
KLMA_10478_M8_COPII_common_ERGLA_Ypt1p_Uso1p_bug1p_Bet3p_Bet5p_Trs20p_Trs23p_Trs31p_Trs33p COPII fusion | H2O [cytoplasm] + GTP [cytoplasm] + KLMA 10478 M8 COP coated [cytoplasm] => H+ [cytoplasm] + phosphate [cytoplasm] + GDP [cytoplasm] + KLMA 10478 M8[Golgi] [Golgi] | several | - | - | -
KLMA 10478 M9 ERAD misfold sec Kar2p complex | 16 H2O[endoplasmic reticulum] + 16 ATP [endoplasmic reticulum] + KLMA_10478_M9 [endoplasmic reticulum] => 16 H+[endoplasmic reticulum] + 16 phosphate [endoplasmic reticulum] + 16 ADP [endoplasmic reticulum] + KLMA_10478_M9_misf [endoplasmic reticulum] | several | - | - | -
KLMA_10478_M9_ER demanosylation_s_ERAD3A_sec_Mns1p_complex | 2 H2O[endoplasmic reticulum] + KLMA_10478_M9_misf_G1 [endoplasmic reticulum] => 2 D-mannose [endoplasmic reticulum] + KLMA_10478_M9_misf_G2 [endoplasmic reticulum] | several | - | - | -
KLMA_10478_M9_ERNG_FL_NG_Htm1p_Pdi1P complex ER demanosylation | 2 H2O[endoplasmic reticulum] + KLMA_10478_M9_misf_G2 [endoplasmic reticulum] => 2 D-mannose [endoplasmic reticulum] + KLMA_10478_M9_misf_G3 [endoplasmic reticulum] | several | - | - | -
KLMA 10478 M9 cycle accumulation sec acc kar2p complex | 160 H2O[endoplasmic reticulum] + 160 ATP [endoplasmic reticulum] + KLMA_10478_M9_misf2 [endoplasmic reticulum] => 160 H+[endoplasmic reticulum] + 160 phosphate [endoplasmic reticulum] + 160 ADP [endoplasmic reticulum] + KLMA_10478_M9_misfolding_acc [endoplasmic reticulum] | several | - | - | -
KLMA_10548_OG_M1_ERNG_FLI_NG_Cwh41p_complex ER Glycan trimming I | 3 H2O[endoplasmic reticulum] + KLMA_10548_OG_M1_G3M9 [endoplasmic reticulum] => 3 D-glucose[endoplasmic reticulum] + KLMA_10548_OG_M1_G2M9 [endoplasmic reticulum] | several | - | - | -
KLMA_10548_OG_M1_ERNG_FLII_NG_Rot2p_complex ER Glycan trimming II | 3 H2O[endoplasmic reticulum] + KLMA_10548_OG_M1_G2M9 [endoplasmic reticulum] => 3 D-glucose[endoplasmic reticulum] + KLMA_10548_OG_M1_G1M9 [endoplasmic reticulum] | several | - | - | -
KLMA_10548_OG_M1_ERNG_FLIII_NG_Rot2p_complex ER Glycan trimming III | 3 H2O[endoplasmic reticulum] + KLMA_10548_OG_M1_G1M9 [endoplasmic reticulum] => 3 D-glucose[endoplasmic reticulum] + KLMA_10548_OG_M1_M9 [endoplasmic reticulum] | several | - | - | -
KLMA_10548_OG_M1_ERNG_FLIV_NG_Mns1p_complex ER demanosylation I | 3 H2O[endoplasmic reticulum] + KLMA_10548_OG_M1_M9 [endoplasmic reticulum] => 3 D-mannose [endoplasmic reticulum] + KLMA_10548_OG_M1_M8 [endoplasmic reticulum] | several | - | - | -
KLMA_10548_OG_M1_M8_COPII_TransM_ERGL1B_sec_Sec12p_Sar1p_Sec23p_Sec24p_Bet1p_Bos1p_complex Pre budding complex forming for soluble proteins | H2O[endoplasmic reticulum] + GTP [endoplasmic reticulum] + KLMA_10548_OG_M1_M8 [endoplasmic reticulum] => H+[endoplasmic reticulum] + GDP [endoplasmic reticulum] + phosphate [endoplasmic reticulum] + KLMA_10548_OG_M1_M8_COP_coated [endoplasmic reticulum] | several | - | - | -
KLMA_10548_OG_M1_M8_COPII_common_ERGLA_Sec12p_Sar1p_Sec23p_Sec24p_Erv29p COPII formation | KLMA_10548_OG_M1_M8_COP_coated [endoplasmic reticulum] => KLMA 10548 OG M1 M8 COP coated [cytoplasm] | several | - | - | -
KLMA_10548_OG_M1_M8_COPII_common_ERGLA_Ypt1p_Uso1p_bug1p_Bet3p_Bet5p_Trs20p_Trs23p_Trs31p_Trs33p COPII fusion | H2O [cytoplasm] + GTP [cytoplasm] + KLMA 10548 OG M1 M8 COP coated [cytoplasm] => H+ [cytoplasm] + phosphate [cytoplasm] + GDP [cytoplasm] + KLMA 10548 OG M1 M8[Golgi] [Golgi] | several | - | - | -
KLMA 10548 OG M1 M9 ERAD misfold sec Kar2p complex | 24 H2O[endoplasmic reticulum] + 24 ATP [endoplasmic reticulum] + KLMA_10548_OG_M1_M9 [endoplasmic reticulum] => 24 H+[endoplasmic reticulum] + 24 phosphate [endoplasmic reticulum] + 24 ADP [endoplasmic reticulum] + KLMA_10548_OG_M1_M9_misf [endoplasmic reticulum] | several | - | - | -
KLMA_10548_OG_M1_M9_ER demanosylation_s_ERAD3A_sec_Mns1p_complex | 3 H2O[endoplasmic reticulum] + KLMA_10548_OG_M1_M9_misf_G1 [endoplasmic reticulum] => 3 D-mannose [endoplasmic reticulum] + KLMA_10548_OG_M1_M9_misf_G2 [endoplasmic reticulum] | several | - | - | -
KLMA_10548_OG_M1_M9_ERNG_FL_NG_Htm1p_Pdi1P complex ER demanosylation | 3 H2O[endoplasmic reticulum] + KLMA_10548_OG_M1_M9_misf_G2 [endoplasmic reticulum] => 3 D-mannose [endoplasmic reticulum] + KLMA_10548_OG_M1_M9_misf_G3 [endoplasmic reticulum] | several | - | - | -
KLMA 10548 OG M1 M9 cycle accumulation sec acc kar2p complex | 240 H2O[endoplasmic reticulum] + 240 ATP [endoplasmic reticulum] + KLMA_10548_OG_M1_M9_misf2 [endoplasmic reticulum] => 240 H+[endoplasmic reticulum] + 240 phosphate [endoplasmic reticulum] + 240 ADP [endoplasmic reticulum] + KLMA_10548_OG_M1_M9_misfolding_acc [endoplasmic reticulum] | several | - | - | -
KLMA 10618 ERAD misfold sec Kar2p complex | 4 H2O[endoplasmic reticulum] + 4 ATP [endoplasmic reticulum] + KLMA_10618 [endoplasmic reticulum] => 4 H+[endoplasmic reticulum] + 4 phosphate [endoplasmic reticulum] + 4 ADP [endoplasmic reticulum] + KLMA_10618_misf [endoplasmic reticulum] | several | - | - | -
KLMA 10618 cycle accumulation sec acc kar2p complex | 40 H2O[endoplasmic reticulum] + 40 ATP [endoplasmic reticulum] + KLMA_10618_misf2 [endoplasmic reticulum] => 40 H+[endoplasmic reticulum] + 40 phosphate [endoplasmic reticulum] + 40 ADP [endoplasmic reticulum] + KLMA_10618_misfolding_acc [endoplasmic reticulum] | several | - | - | -
KLMA_10618_COPII_TransM_ERGL1B_sec_Sec12p_Sar1p_Sec23p_Sec24p_Bet1p_Bos1p_complex Pre budding complex forming for soluble proteins | H2O[endoplasmic reticulum] + GTP [endoplasmic reticulum] + KLMA_10618 [endoplasmic reticulum] => H+[endoplasmic reticulum] + GDP [endoplasmic reticulum] + phosphate [endoplasmic reticulum] + KLMA_10618_COP_coated [endoplasmic reticulum] | several | - | - | -
KLMA_10618_COPII_common_ERGLA_Sec12p_Sar1p_Sec23p_Sec24p_Erv29p COPII formation | KLMA_10618_COP_coated [endoplasmic reticulum] => KLMA 10618 COP coated [cytoplasm] | several | - | - | -
KLMA_10618_COPII_common_ERGLA_Ypt1p_Uso1p_bug1p_Bet3p_Bet5p_Trs20p_Trs23p_Trs31p_Trs33p COPII fusion | H2O [cytoplasm] + GTP [cytoplasm] + KLMA 10618 COP coated [cytoplasm] => H+ [cytoplasm] + phosphate [cytoplasm] + GDP [cytoplasm] + KLMA_10618[Golgi] [Golgi] | several | - | - | -
KLMA 10751 ERAD misfold sec Kar2p complex | 5 H2O[endoplasmic reticulum] + 5 ATP [endoplasmic reticulum] + KLMA_10751 [endoplasmic reticulum] => 5 H+[endoplasmic reticulum] + 5 phosphate [endoplasmic reticulum] + 5 ADP [endoplasmic reticulum] + KLMA_10751_misf [endoplasmic reticulum] | several | - | - | -
KLMA 10751 cycle accumulation sec acc kar2p complex | 50 H2O[endoplasmic reticulum] + 50 ATP [endoplasmic reticulum] + KLMA_10751_misf2 [endoplasmic reticulum] => 50 H+[endoplasmic reticulum] + 50 phosphate [endoplasmic reticulum] + 50 ADP [endoplasmic reticulum] + KLMA_10751_misfolding_acc [endoplasmic reticulum] | several | - | - | -
KLMA_10751_COPII_TransM_ERGL1B_sec_Sec12p_Sar1p_Sec23p_Sec24p_Bet1p_Bos1p_complex Pre budding complex forming for soluble proteins | H2O[endoplasmic reticulum] + GTP [endoplasmic reticulum] + KLMA_10751 [endoplasmic reticulum] => H+[endoplasmic reticulum] + GDP [endoplasmic reticulum] + phosphate [endoplasmic reticulum] + KLMA_10751_COP_coated [endoplasmic reticulum] | several | - | - | -
KLMA_10751_COPII_common_ERGLA_Sec12p_Sar1p_Sec23p_Sec24p_Erv29p COPII formation | KLMA_10751_COP_coated [endoplasmic reticulum] => KLMA 10751 COP coated [cytoplasm] | several | - | - | -
KLMA_10751_COPII_common_ERGLA_Ypt1p_Uso1p_bug1p_Bet3p_Bet5p_Trs20p_Trs23p_Trs31p_Trs33p COPII fusion | H2O [cytoplasm] + GTP [cytoplasm] + KLMA 10751 COP coated [cytoplasm] => H+ [cytoplasm] + phosphate [cytoplasm] + GDP [cytoplasm] + KLMA_10751[Golgi] [Golgi] | several | - | - | -
KLMA 10779 ERAD misfold sec Kar2p complex | 59 H2O[endoplasmic reticulum] + 59 ATP [endoplasmic reticulum] + KLMA_10779 [endoplasmic reticulum] => 59 H+[endoplasmic reticulum] + 59 phosphate [endoplasmic reticulum] + 59 ADP [endoplasmic reticulum] + KLMA_10779_misf [endoplasmic reticulum] | several | - | - | -
KLMA 10779 cycle accumulation sec acc kar2p complex | 590 H2O[endoplasmic reticulum] + 590 ATP [endoplasmic reticulum] + KLMA_10779_misf2 [endoplasmic reticulum] => 590 H+[endoplasmic reticulum] + 590 phosphate [endoplasmic reticulum] + 590 ADP [endoplasmic reticulum] + KLMA_10779_misfolding_acc [endoplasmic reticulum] | several | - | - | -
KLMA_10779_s_COPII_normal_ERGL1A_sec_Sec12p_Sar1p_Sec23p_Sec24p_Erv29p_Bet1p_Bos1p_complex Pre budding complex forming for soluble proteins | H2O[endoplasmic reticulum] + GTP [endoplasmic reticulum] + KLMA_10779 [endoplasmic reticulum] => H+[endoplasmic reticulum] + GDP [endoplasmic reticulum] + phosphate [endoplasmic reticulum] + KLMA_10779_COP_coated [endoplasmic reticulum] | several | - | - | -
KLMA_10779_COPII_common_ERGLA_Sec12p_Sar1p_Sec23p_Sec24p_Erv29p COPII formation | KLMA_10779_COP_coated [endoplasmic reticulum] => KLMA 10779 COP coated [cytoplasm] | several | - | - | -
KLMA_10779_COPII_common_ERGLA_Ypt1p_Uso1p_bug1p_Bet3p_Bet5p_Trs20p_Trs23p_Trs31p_Trs33p COPII fusion | H2O [cytoplasm] + GTP [cytoplasm] + KLMA 10779 COP coated [cytoplasm] => H+ [cytoplasm] + phosphate [cytoplasm] + GDP [cytoplasm] + KLMA_10779[Golgi] [Golgi] | several | - | - | -
KLMA 10793 ERAD misfold sec Kar2p complex | 6 H2O[endoplasmic reticulum] + 6 ATP [endoplasmic reticulum] + KLMA_10793 [endoplasmic reticulum] => 6 H+[endoplasmic reticulum] + 6 phosphate [endoplasmic reticulum] + 6 ADP [endoplasmic reticulum] + KLMA_10793_misf [endoplasmic reticulum] | several | - | - | -
KLMA 10793 cycle accumulation sec acc kar2p complex | 60 H2O[endoplasmic reticulum] + 60 ATP [endoplasmic reticulum] + KLMA_10793_misf2 [endoplasmic reticulum] => 60 H+[endoplasmic reticulum] + 60 phosphate [endoplasmic reticulum] + 60 ADP [endoplasmic reticulum] + KLMA_10793_misfolding_acc [endoplasmic reticulum] | several | - | - | -
KLMA_10793_COPII_TransM_ERGL1B_sec_Sec12p_Sar1p_Sec23p_Sec24p_Bet1p_Bos1p_complex Pre budding complex forming for soluble proteins | H2O[endoplasmic reticulum] + GTP [endoplasmic reticulum] + KLMA_10793 [endoplasmic reticulum] => H+[endoplasmic reticulum] + GDP [endoplasmic reticulum] + phosphate [endoplasmic reticulum] + KLMA_10793_COP_coated [endoplasmic reticulum] | several | - | - | -
KLMA_10793_COPII_common_ERGLA_Sec12p_Sar1p_Sec23p_Sec24p_Erv29p COPII formation | KLMA_10793_COP_coated [endoplasmic reticulum] => KLMA 10793 COP coated [cytoplasm] | several | - | - | -
KLMA_10793_COPII_common_ERGLA_Ypt1p_Uso1p_bug1p_Bet3p_Bet5p_Trs20p_Trs23p_Trs31p_Trs33p COPII fusion | H2O [cytoplasm] + GTP [cytoplasm] + KLMA 10793 COP coated [cytoplasm] => H+ [cytoplasm] + phosphate [cytoplasm] + GDP [cytoplasm] + KLMA_10793[Golgi] [Golgi] | several | - | - | -
KLMA_20068_OG_M1_ERNG_FLI_NG_Cwh41p_complex ER Glycan trimming I | 3 H2O[endoplasmic reticulum] + KLMA_20068_OG_M1_G3M9 [endoplasmic reticulum] => 3 D-glucose[endoplasmic reticulum] + KLMA_20068_OG_M1_G2M9 [endoplasmic reticulum] | several | - | - | -
KLMA_20068_OG_M1_ERNG_FLII_NG_Rot2p_complex ER Glycan trimming II | 3 H2O[endoplasmic reticulum] + KLMA_20068_OG_M1_G2M9 [endoplasmic reticulum] => 3 D-glucose[endoplasmic reticulum] + KLMA_20068_OG_M1_G1M9 [endoplasmic reticulum] | several | - | - | -
KLMA_20068_OG_M1_ERNG_FLIII_NG_Rot2p_complex ER Glycan trimming III | 3 H2O[endoplasmic reticulum] + KLMA_20068_OG_M1_G1M9 [endoplasmic reticulum] => 3 D-glucose[endoplasmic reticulum] + KLMA_20068_OG_M1_M9 [endoplasmic reticulum] | several | - | - | -
KLMA_20068_OG_M1_ERNG_FLIV_NG_Mns1p_complex ER demanosylation I | 3 H2O[endoplasmic reticulum] + KLMA_20068_OG_M1_M9 [endoplasmic reticulum] => 3 D-mannose [endoplasmic reticulum] + KLMA_20068_OG_M1_M8 [endoplasmic reticulum] | several | - | - | -
KLMA_20068_OG_M1_M8_COPII_TransM_ERGL1B_sec_Sec12p_Sar1p_Sec23p_Sec24p_Bet1p_Bos1p_complex Pre budding complex forming for soluble proteins | H2O[endoplasmic reticulum] + GTP [endoplasmic reticulum] + KLMA_20068_OG_M1_M8 [endoplasmic reticulum] => H+[endoplasmic reticulum] + GDP [endoplasmic reticulum] + phosphate [endoplasmic reticulum] + KLMA_20068_OG_M1_M8_COP_coated [endoplasmic reticulum] | several | - | - | -
KLMA_20068_OG_M1_M8_COPII_common_ERGLA_Sec12p_Sar1p_Sec23p_Sec24p_Erv29p COPII formation | KLMA_20068_OG_M1_M8_COP_coated [endoplasmic reticulum] => KLMA 20068 OG M1 M8 COP coated [cytoplasm] | several | - | - | -
KLMA_20068_OG_M1_M8_COPII_common_ERGLA_Ypt1p_Uso1p_bug1p_Bet3p_Bet5p_Trs20p_Trs23p_Trs31p_Trs33p COPII fusion | H2O [cytoplasm] + GTP [cytoplasm] + KLMA 20068 OG M1 M8 COP coated [cytoplasm] => H+ [cytoplasm] + phosphate [cytoplasm] + GDP [cytoplasm] + KLMA 20068 OG M1 M8[Golgi] [Golgi] | several | - | - | -
KLMA 20068 OG M1 M9 ERAD misfold sec Kar2p complex | 5 H2O[endoplasmic reticulum] + 5 ATP [endoplasmic reticulum] + KLMA_20068_OG_M1_M9 [endoplasmic reticulum] => 5 H+[endoplasmic reticulum] + 5 phosphate [endoplasmic reticulum] + 5 ADP [endoplasmic reticulum] + KLMA_20068_OG_M1_M9_misf [endoplasmic reticulum] | several | - | - | -
KLMA_20068_OG_M1_M9_ER demanosylation_s_ERAD3A_sec_Mns1p_complex | 3 H2O[endoplasmic reticulum] + KLMA_20068_OG_M1_M9_misf_G1 [endoplasmic reticulum] => 3 D-mannose [endoplasmic reticulum] + KLMA_20068_OG_M1_M9_misf_G2 [endoplasmic reticulum] | several | - | - | -
KLMA_20068_OG_M1_M9_ERNG_FL_NG_Htm1p_Pdi1P complex ER demanosylation | 3 H2O[endoplasmic reticulum] + KLMA_20068_OG_M1_M9_misf_G2 [endoplasmic reticulum] => 3 D-mannose [endoplasmic reticulum] + KLMA_20068_OG_M1_M9_misf_G3 [endoplasmic reticulum] | several | - | - | -
KLMA 20068 OG M1 M9 cycle accumulation sec acc kar2p complex | 50 H2O[endoplasmic reticulum] + 50 ATP [endoplasmic reticulum] + KLMA_20068_OG_M1_M9_misf2 [endoplasmic reticulum] => 50 H+[endoplasmic reticulum] + 50 phosphate [endoplasmic reticulum] + 50 ADP [endoplasmic reticulum] + KLMA_20068_OG_M1_M9_misfolding_acc [endoplasmic reticulum] | several | - | - | -
KLMA_20353_ERNG_FLI_NG_Cwh41p_complex ER Glycan trimming I | H2O[endoplasmic reticulum] + KLMA_20353_G3M9 [endoplasmic reticulum] => D-glucose[endoplasmic reticulum] + KLMA_20353_G2M9 [endoplasmic reticulum] | several | - | - | -
KLMA_20353_ERNG_FLII_NG_Rot2p_complex ER Glycan trimming II | H2O[endoplasmic reticulum] + KLMA_20353_G2M9 [endoplasmic reticulum] => D-glucose[endoplasmic reticulum] + KLMA_20353_G1M9 [endoplasmic reticulum] | several | - | - | -
KLMA_20353_ERNG_FLIII_NG_Rot2p_complex ER Glycan trimming III | H2O[endoplasmic reticulum] + KLMA_20353_G1M9 [endoplasmic reticulum] => D-glucose[endoplasmic reticulum] + KLMA_20353_M9 [endoplasmic reticulum] | several | - | - | -
KLMA_20353_ERNG_FLIV_NG_Mns1p_complex ER demanosylation I | H2O[endoplasmic reticulum] + KLMA_20353_M9 [endoplasmic reticulum] => D-mannose [endoplasmic reticulum] + KLMA_20353_M8 [endoplasmic reticulum] | several | - | - | -
KLMA_20353_M8_s_COPII_normal_ERGL1A_sec_Sec12p_Sar1p_Sec23p_Sec24p_Erv29p_Bet1p_Bos1p_complex Pre budding complex forming for soluble proteins | H2O[endoplasmic reticulum] + GTP [endoplasmic reticulum] + KLMA_20353_M8 [endoplasmic reticulum] => H+[endoplasmic reticulum] + GDP [endoplasmic reticulum] + phosphate [endoplasmic reticulum] + KLMA_20353_M8_COP_coated [endoplasmic reticulum] | several | - | - | -
KLMA_20353_M8_COPII_common_ERGLA_Sec12p_Sar1p_Sec23p_Sec24p_Erv29p COPII formation | KLMA_20353_M8_COP_coated [endoplasmic reticulum] => KLMA 20353 M8 COP coated [cytoplasm] | several | - | - | -
KLMA_20353_M8_COPII_common_ERGLA_Ypt1p_Uso1p_bug1p_Bet3p_Bet5p_Trs20p_Trs23p_Trs31p_Trs33p COPII fusion | H2O [cytoplasm] + GTP [cytoplasm] + KLMA 20353 M8 COP coated [cytoplasm] => H+ [cytoplasm] + phosphate [cytoplasm] + GDP [cytoplasm] + KLMA 20353 M8[Golgi] [Golgi] | several | - | - | -
KLMA 20353 M9 ERAD misfold sec Kar2p complex | 10 H2O[endoplasmic reticulum] + 10 ATP [endoplasmic reticulum] + KLMA_20353_M9 [endoplasmic reticulum] => 10 H+[endoplasmic reticulum] + 10 phosphate [endoplasmic reticulum] + 10 ADP [endoplasmic reticulum] + KLMA_20353_M9_misf [endoplasmic reticulum] | several | - | - | -
KLMA_50394_GPI_the luminal part of the protein is attached to a GPI anchor via a phosphoethanolaminethe luminal part of the protein is attached to a GPI anchor via a phosphoethanolamine_GPIR_complex | 6-O-2-O-((2-aminoethyl)phosphoryl)-alpha-D-mannosyl-(1-2)-{alpha-D-mannosyl-2-O-((2-aminoethyl)phosphoryl)-(1-2)-alpha-D-mannosyl-(1-6)-2-O-((2-aminoethyl)phosphoryl)-alpha-D-mannosyl-(1-4)-alpha-D-glucosaminyl}-O-acyl-1-phosphatidyl-1D-myo-inositol [endoplasmic reticulum] + KLMA_50394 [endoplasmic reticulum] => H2O[endoplasmic reticulum] + KLMA_50394_GPI_G1 [endoplasmic reticulum] | several | - | - | -
KLMA_50394_GPI_removes the acyl chain from the inositol_Bst1p | KLMA_50394_GPI_G1 [endoplasmic reticulum] => palmitate [endoplasmic reticulum membrane] + KLMA_50394_GPI_G2 [endoplasmic reticulum] | several | - | - | -
KLMA_50394_GPI_removal of the unsaturated acyl chain at the sn-2 position of diacylglycerol to form lyso-GPI_Per1p | H2O[endoplasmic reticulum] + KLMA_50394_GPI_G2 [endoplasmic reticulum] => oleate [endoplasmic reticulum] + KLMA_50394_GPI_G3 [endoplasmic reticulum] | several | - | - | -
KLMA_20353_M9_ER demanosylation_s_ERAD3A_sec_Mns1p_complex | H2O[endoplasmic reticulum] + KLMA_20353_M9_misf_G1 [endoplasmic reticulum] => D-mannose [endoplasmic reticulum] + KLMA_20353_M9_misf_G2 [endoplasmic reticulum] | several | - | - | -
KLMA_20353_M9_ERNG_FL_NG_Htm1p_Pdi1P complex ER demanosylation | H2O[endoplasmic reticulum] + KLMA_20353_M9_misf_G2 [endoplasmic reticulum] => D-mannose [endoplasmic reticulum] + KLMA_20353_M9_misf_G3 [endoplasmic reticulum] | several | - | - | -
KLMA 20353 M9 cycle accumulation sec acc kar2p complex | 100 H2O[endoplasmic reticulum] + 100 ATP [endoplasmic reticulum] + KLMA_20353_M9_misf2 [endoplasmic reticulum] => 100 H+[endoplasmic reticulum] + 100 phosphate [endoplasmic reticulum] + 100 ADP [endoplasmic reticulum] + KLMA_20353_M9_misfolding_acc [endoplasmic reticulum] | several | - | - | -
KLMA_20382_ERNG_FLI_NG_Cwh41p_complex ER Glycan trimming I | H2O[endoplasmic reticulum] + KLMA_20382_G3M9 [endoplasmic reticulum] => D-glucose[endoplasmic reticulum] + KLMA_20382_G2M9 [endoplasmic reticulum] | several | - | - | -
KLMA_20382_ERNG_FLII_NG_Rot2p_complex ER Glycan trimming II | H2O[endoplasmic reticulum] + KLMA_20382_G2M9 [endoplasmic reticulum] => D-glucose[endoplasmic reticulum] + KLMA_20382_G1M9 [endoplasmic reticulum] | several | - | - | -
KLMA_20382_ERNG_FLIII_NG_Rot2p_complex ER Glycan trimming III | H2O[endoplasmic reticulum] + KLMA_20382_G1M9 [endoplasmic reticulum] => D-glucose[endoplasmic reticulum] + KLMA_20382_M9 [endoplasmic reticulum] | several | - | - | -
KLMA_20382_ERNG_FLIV_NG_Mns1p_complex ER demanosylation I | H2O[endoplasmic reticulum] + KLMA_20382_M9 [endoplasmic reticulum] => D-mannose [endoplasmic reticulum] + KLMA_20382_M8 [endoplasmic reticulum] | several | - | - | -
KLMA_20382_M8_COPII_TransM_ERGL1B_sec_Sec12p_Sar1p_Sec23p_Sec24p_Bet1p_Bos1p_complex Pre budding complex forming for soluble proteins | H2O[endoplasmic reticulum] + GTP [endoplasmic reticulum] + KLMA_20382_M8 [endoplasmic reticulum] => H+[endoplasmic reticulum] + GDP [endoplasmic reticulum] + phosphate [endoplasmic reticulum] + KLMA_20382_M8_COP_coated [endoplasmic reticulum] | several | - | - | -
KLMA_20382_M8_COPII_common_ERGLA_Sec12p_Sar1p_Sec23p_Sec24p_Erv29p COPII formation | KLMA_20382_M8_COP_coated [endoplasmic reticulum] => KLMA 20382 M8 COP coated [cytoplasm] | several | - | - | -
KLMA_20382_M8_COPII_common_ERGLA_Ypt1p_Uso1p_bug1p_Bet3p_Bet5p_Trs20p_Trs23p_Trs31p_Trs33p COPII fusion | H2O [cytoplasm] + GTP [cytoplasm] + KLMA 20382 M8 COP coated [cytoplasm] => H+ [cytoplasm] + phosphate [cytoplasm] + GDP [cytoplasm] + KLMA 20382 M8[Golgi] [Golgi] | several | - | - | -
KLMA 20382 M9 ERAD misfold sec Kar2p complex | 7 H2O[endoplasmic reticulum] + 7 ATP [endoplasmic reticulum] + KLMA_20382_M9 [endoplasmic reticulum] => 7 H+[endoplasmic reticulum] + 7 phosphate [endoplasmic reticulum] + 7 ADP [endoplasmic reticulum] + KLMA_20382_M9_misf [endoplasmic reticulum] | several | - | - | -
KLMA_20382_M9_ER demanosylation_s_ERAD3A_sec_Mns1p_complex | H2O[endoplasmic reticulum] + KLMA_20382_M9_misf_G1 [endoplasmic reticulum] => D-mannose [endoplasmic reticulum] + KLMA_20382_M9_misf_G2 [endoplasmic reticulum] | several | - | - | -
KLMA_20382_M9_ERNG_FL_NG_Htm1p_Pdi1P complex ER demanosylation | H2O[endoplasmic reticulum] + KLMA_20382_M9_misf_G2 [endoplasmic reticulum] => D-mannose [endoplasmic reticulum] + KLMA_20382_M9_misf_G3 [endoplasmic reticulum] | several | - | - | -
KLMA 20382 M9 cycle accumulation sec acc kar2p complex | 70 H2O[endoplasmic reticulum] + 70 ATP [endoplasmic reticulum] + KLMA_20382_M9_misf2 [endoplasmic reticulum] => 70 H+[endoplasmic reticulum] + 70 phosphate [endoplasmic reticulum] + 70 ADP [endoplasmic reticulum] + KLMA_20382_M9_misfolding_acc [endoplasmic reticulum] | several | - | - | -
KLMA_20497_ERNG_FLI_NG_Cwh41p_complex ER Glycan trimming I | 2 H2O[endoplasmic reticulum] + KLMA_20497_G3M9 [endoplasmic reticulum] => 2 D-glucose[endoplasmic reticulum] + KLMA_20497_G2M9 [endoplasmic reticulum] | several | - | - | -
KLMA_20497_ERNG_FLII_NG_Rot2p_complex ER Glycan trimming II | 2 H2O[endoplasmic reticulum] + KLMA_20497_G2M9 [endoplasmic reticulum] => 2 D-glucose[endoplasmic reticulum] + KLMA_20497_G1M9 [endoplasmic reticulum] | several | - | - | -
KLMA_20497_ERNG_FLIII_NG_Rot2p_complex ER Glycan trimming III | 2 H2O[endoplasmic reticulum] + KLMA_20497_G1M9 [endoplasmic reticulum] => 2 D-glucose[endoplasmic reticulum] + KLMA_20497_M9 [endoplasmic reticulum] | several | - | - | -
KLMA_20497_ERNG_FLIV_NG_Mns1p_complex ER demanosylation I | 2 H2O[endoplasmic reticulum] + KLMA_20497_M9 [endoplasmic reticulum] => 2 D-mannose [endoplasmic reticulum] + KLMA_20497_M8 [endoplasmic reticulum] | several | - | - | -
KLMA_20497_M8_COPII_TransM_ERGL1B_sec_Sec12p_Sar1p_Sec23p_Sec24p_Bet1p_Bos1p_complex Pre budding complex forming for soluble proteins | H2O[endoplasmic reticulum] + GTP [endoplasmic reticulum] + KLMA_20497_M8 [endoplasmic reticulum] => H+[endoplasmic reticulum] + GDP [endoplasmic reticulum] + phosphate [endoplasmic reticulum] + KLMA_20497_M8_COP_coated [endoplasmic reticulum] | several | - | - | -
KLMA_20497_M8_COPII_common_ERGLA_Sec12p_Sar1p_Sec23p_Sec24p_Erv29p COPII formation | KLMA_20497_M8_COP_coated [endoplasmic reticulum] => KLMA 20497 M8 COP coated [cytoplasm] | several | - | - | -
KLMA_20497_M8_COPII_common_ERGLA_Ypt1p_Uso1p_bug1p_Bet3p_Bet5p_Trs20p_Trs23p_Trs31p_Trs33p COPII fusion | H2O [cytoplasm] + GTP [cytoplasm] + KLMA 20497 M8 COP coated [cytoplasm] => H+ [cytoplasm] + phosphate [cytoplasm] + GDP [cytoplasm] + KLMA 20497 M8[Golgi] [Golgi] | several | - | - | -
KLMA 20497 M9 ERAD misfold sec Kar2p complex | 10 H2O[endoplasmic reticulum] + 10 ATP [endoplasmic reticulum] + KLMA_20497_M9 [endoplasmic reticulum] => 10 H+[endoplasmic reticulum] + 10 phosphate [endoplasmic reticulum] + 10 ADP [endoplasmic reticulum] + KLMA_20497_M9_misf [endoplasmic reticulum] | several | - | - | -
KLMA_20497_M9_ER demanosylation_s_ERAD3A_sec_Mns1p_complex | 2 H2O[endoplasmic reticulum] + KLMA_20497_M9_misf_G1 [endoplasmic reticulum] => 2 D-mannose [endoplasmic reticulum] + KLMA_20497_M9_misf_G2 [endoplasmic reticulum] | several | - | - | -
KLMA_20497_M9_ERNG_FL_NG_Htm1p_Pdi1P complex ER demanosylation | 2 H2O[endoplasmic reticulum] + KLMA_20497_M9_misf_G2 [endoplasmic reticulum] => 2 D-mannose [endoplasmic reticulum] + KLMA_20497_M9_misf_G3 [endoplasmic reticulum] | several | - | - | -
KLMA 20497 M9 cycle accumulation sec acc kar2p complex | 100 H2O[endoplasmic reticulum] + 100 ATP [endoplasmic reticulum] + KLMA_20497_M9_misf2 [endoplasmic reticulum] => 100 H+[endoplasmic reticulum] + 100 phosphate [endoplasmic reticulum] + 100 ADP [endoplasmic reticulum] + KLMA_20497_M9_misfolding_acc [endoplasmic reticulum] | several | - | - | -
KLMA_20518_ERNG_FLI_NG_Cwh41p_complex ER Glycan trimming I | 4 H2O[endoplasmic reticulum] + KLMA_20518_G3M9 [endoplasmic reticulum] => 4 D-glucose[endoplasmic reticulum] + KLMA_20518_G2M9 [endoplasmic reticulum] | several | - | - | -
KLMA_20518_ERNG_FLII_NG_Rot2p_complex ER Glycan trimming II | 4 H2O[endoplasmic reticulum] + KLMA_20518_G2M9 [endoplasmic reticulum] => 4 D-glucose[endoplasmic reticulum] + KLMA_20518_G1M9 [endoplasmic reticulum] | several | - | - | -
KLMA_20518_ERNG_FLIII_NG_Rot2p_complex ER Glycan trimming III | 4 H2O[endoplasmic reticulum] + KLMA_20518_G1M9 [endoplasmic reticulum] => 4 D-glucose[endoplasmic reticulum] + KLMA_20518_M9 [endoplasmic reticulum] | several | - | - | -
KLMA_20518_ERNG_FLIV_NG_Mns1p_complex ER demanosylation I | 4 H2O[endoplasmic reticulum] + KLMA_20518_M9 [endoplasmic reticulum] => 4 D-mannose [endoplasmic reticulum] + KLMA_20518_M8 [endoplasmic reticulum] | several | - | - | -
KLMA_20518_M8_COPII_TransM_ERGL1B_sec_Sec12p_Sar1p_Sec23p_Sec24p_Bet1p_Bos1p_complex Pre budding complex forming for soluble proteins | H2O[endoplasmic reticulum] + GTP [endoplasmic reticulum] + KLMA_20518_M8 [endoplasmic reticulum] => H+[endoplasmic reticulum] + GDP [endoplasmic reticulum] + phosphate [endoplasmic reticulum] + KLMA_20518_M8_COP_coated [endoplasmic reticulum] | several | - | - | -
KLMA_20518_M8_COPII_common_ERGLA_Sec12p_Sar1p_Sec23p_Sec24p_Erv29p COPII formation | KLMA_20518_M8_COP_coated [endoplasmic reticulum] => KLMA 20518 M8 COP coated [cytoplasm] | several | - | - | -
KLMA_20518_M8_COPII_common_ERGLA_Ypt1p_Uso1p_bug1p_Bet3p_Bet5p_Trs20p_Trs23p_Trs31p_Trs33p COPII fusion | H2O [cytoplasm] + GTP [cytoplasm] + KLMA 20518 M8 COP coated [cytoplasm] => H+ [cytoplasm] + phosphate [cytoplasm] + GDP [cytoplasm] + KLMA 20518 M8[Golgi] [Golgi] | several | - | - | -
KLMA 20518 M9 ERAD misfold sec Kar2p complex | 12 H2O[endoplasmic reticulum] + 12 ATP [endoplasmic reticulum] + KLMA_20518_M9 [endoplasmic reticulum] => 12 H+[endoplasmic reticulum] + 12 phosphate [endoplasmic reticulum] + 12 ADP [endoplasmic reticulum] + KLMA_20518_M9_misf [endoplasmic reticulum] | several | - | - | -
KLMA_20518_M9_ER demanosylation_s_ERAD3A_sec_Mns1p_complex | 4 H2O[endoplasmic reticulum] + KLMA_20518_M9_misf_G1 [endoplasmic reticulum] => 4 D-mannose [endoplasmic reticulum] + KLMA_20518_M9_misf_G2 [endoplasmic reticulum] | several | - | - | -
KLMA_20518_M9_ERNG_FL_NG_Htm1p_Pdi1P complex ER demanosylation | 4 H2O[endoplasmic reticulum] + KLMA_20518_M9_misf_G2 [endoplasmic reticulum] => 4 D-mannose [endoplasmic reticulum] + KLMA_20518_M9_misf_G3 [endoplasmic reticulum] | several | - | - | -
KLMA 20518 M9 cycle accumulation sec acc kar2p complex | 120 H2O[endoplasmic reticulum] + 120 ATP [endoplasmic reticulum] + KLMA_20518_M9_misf2 [endoplasmic reticulum] => 120 H+[endoplasmic reticulum] + 120 phosphate [endoplasmic reticulum] + 120 ADP [endoplasmic reticulum] + KLMA_20518_M9_misfolding_acc [endoplasmic reticulum] | several | - | - | -
KLMA 20562 ERAD misfold sec Kar2p complex | 6 H2O[endoplasmic reticulum] + 6 ATP [endoplasmic reticulum] + KLMA_20562 [endoplasmic reticulum] => 6 H+[endoplasmic reticulum] + 6 phosphate [endoplasmic reticulum] + 6 ADP [endoplasmic reticulum] + KLMA_20562_misf [endoplasmic reticulum] | several | - | - | -
KLMA 20562 cycle accumulation sec acc kar2p complex | 60 H2O[endoplasmic reticulum] + 60 ATP [endoplasmic reticulum] + KLMA_20562_misf2 [endoplasmic reticulum] => 60 H+[endoplasmic reticulum] + 60 phosphate [endoplasmic reticulum] + 60 ADP [endoplasmic reticulum] + KLMA_20562_misfolding_acc [endoplasmic reticulum] | several | - | - | -
KLMA_20562_s_COPII_normal_ERGL1A_sec_Sec12p_Sar1p_Sec23p_Sec24p_Erv29p_Bet1p_Bos1p_complex Pre budding complex forming for soluble proteins | H2O[endoplasmic reticulum] + GTP [endoplasmic reticulum] + KLMA_20562 [endoplasmic reticulum] => H+[endoplasmic reticulum] + GDP [endoplasmic reticulum] + phosphate [endoplasmic reticulum] + KLMA_20562_COP_coated [endoplasmic reticulum] | several | - | - | -
KLMA_20562_COPII_common_ERGLA_Sec12p_Sar1p_Sec23p_Sec24p_Erv29p COPII formation | KLMA_20562_COP_coated [endoplasmic reticulum] => KLMA 20562 COP coated [cytoplasm] | several | - | - | -
KLMA_20562_COPII_common_ERGLA_Ypt1p_Uso1p_bug1p_Bet3p_Bet5p_Trs20p_Trs23p_Trs31p_Trs33p COPII fusion | H2O [cytoplasm] + GTP [cytoplasm] + KLMA 20562 COP coated [cytoplasm] => H+ [cytoplasm] + phosphate [cytoplasm] + GDP [cytoplasm] + KLMA_20562[Golgi] [Golgi] | several | - | - | -
KLMA_20667_DSB_PDI_BIP_NEFS_complex Formation of folding complex with Kar2ATP and disulfide bond formation | 13.775 H2O[endoplasmic reticulum] + 13.775 ATP [endoplasmic reticulum] + KLMA_20667 [endoplasmic reticulum] => 13.775 H+[endoplasmic reticulum] + 13.775 phosphate [endoplasmic reticulum] + 13.775 ADP [endoplasmic reticulum] + KLMA_20667_Kar2ATPcplx [endoplasmic reticulum] | several | - | - | -
KLMA_20667_DSB_ERNG_FLI_NG_Cwh41p_complex ER Glycan trimming I | 5 H2O[endoplasmic reticulum] + KLMA_20667_DSB_G3M9 [endoplasmic reticulum] => 5 D-glucose[endoplasmic reticulum] + KLMA_20667_DSB_G2M9 [endoplasmic reticulum] | several | - | - | -
KLMA_20667_DSB_ERNG_FLII_NG_Rot2p_complex ER Glycan trimming II | 5 H2O[endoplasmic reticulum] + KLMA_20667_DSB_G2M9 [endoplasmic reticulum] => 5 D-glucose[endoplasmic reticulum] + KLMA_20667_DSB_G1M9 [endoplasmic reticulum] | several | - | - | -
KLMA_20667_DSB_ERNG_FLIII_NG_Rot2p_complex ER Glycan trimming III | 5 H2O[endoplasmic reticulum] + KLMA_20667_DSB_G1M9 [endoplasmic reticulum] => 5 D-glucose[endoplasmic reticulum] + KLMA_20667_DSB_M9 [endoplasmic reticulum] | several | - | - | -
KLMA_20667_DSB_ERNG_FLIV_NG_Mns1p_complex ER demanosylation I | 5 H2O[endoplasmic reticulum] + KLMA_20667_DSB_M9 [endoplasmic reticulum] => 5 D-mannose [endoplasmic reticulum] + KLMA_20667_DSB_M8 [endoplasmic reticulum] | several | - | - | -
KLMA_20667_DSB_M8_s_COPII_normal_ERGL1A_sec_Sec12p_Sar1p_Sec23p_Sec24p_Erv29p_Bet1p_Bos1p_complex Pre budding complex forming for soluble proteins | H2O[endoplasmic reticulum] + GTP [endoplasmic reticulum] + KLMA_20667_DSB_M8 [endoplasmic reticulum] => H+[endoplasmic reticulum] + GDP [endoplasmic reticulum] + phosphate [endoplasmic reticulum] + KLMA_20667_DSB_M8_COP_coated [endoplasmic reticulum] | several | - | - | -
KLMA_20667_DSB_M8_COPII_common_ERGLA_Sec12p_Sar1p_Sec23p_Sec24p_Erv29p COPII formation | KLMA_20667_DSB_M8_COP_coated [endoplasmic reticulum] => KLMA 20667 DSB M8 COP coated [cytoplasm] | several | - | - | -
KLMA_20667_DSB_M8_COPII_common_ERGLA_Ypt1p_Uso1p_bug1p_Bet3p_Bet5p_Trs20p_Trs23p_Trs31p_Trs33p COPII fusion | H2O [cytoplasm] + GTP [cytoplasm] + KLMA 20667 DSB M8 COP coated [cytoplasm] => H+ [cytoplasm] + phosphate [cytoplasm] + GDP [cytoplasm] + KLMA 20667 DSB M8[Golgi] [Golgi] | several | - | - | -
KLMA 20667 DSB M9 ERAD misfold sec Kar2p complex | 14 H2O[endoplasmic reticulum] + 14 ATP [endoplasmic reticulum] + KLMA_20667_DSB_M9 [endoplasmic reticulum] => 14 H+[endoplasmic reticulum] + 14 phosphate [endoplasmic reticulum] + 14 ADP [endoplasmic reticulum] + KLMA_20667_DSB_M9_misf [endoplasmic reticulum] | several | - | - | -
KLMA 30141 ERAD misfold sec Kar2p complex | 5 H2O[endoplasmic reticulum] + 5 ATP [endoplasmic reticulum] + KLMA_30141 [endoplasmic reticulum] => 5 H+[endoplasmic reticulum] + 5 phosphate [endoplasmic reticulum] + 5 ADP [endoplasmic reticulum] + KLMA_30141_misf [endoplasmic reticulum] | several | - | - | -
KLMA 30141 cycle accumulation sec acc kar2p complex | 50 H2O[endoplasmic reticulum] + 50 ATP [endoplasmic reticulum] + KLMA_30141_misf2 [endoplasmic reticulum] => 50 H+[endoplasmic reticulum] + 50 phosphate [endoplasmic reticulum] + 50 ADP [endoplasmic reticulum] + KLMA_30141_misfolding_acc [endoplasmic reticulum] | several | - | - | -
KLMA_30141_COPII_TransM_ERGL1B_sec_Sec12p_Sar1p_Sec23p_Sec24p_Bet1p_Bos1p_complex Pre budding complex forming for soluble proteins | H2O[endoplasmic reticulum] + GTP [endoplasmic reticulum] + KLMA_30141 [endoplasmic reticulum] => H+[endoplasmic reticulum] + GDP [endoplasmic reticulum] + phosphate [endoplasmic reticulum] + KLMA_30141_COP_coated [endoplasmic reticulum] | several | - | - | -
KLMA_30141_COPII_common_ERGLA_Sec12p_Sar1p_Sec23p_Sec24p_Erv29p COPII formation | KLMA_30141_COP_coated [endoplasmic reticulum] => KLMA 30141 COP coated [cytoplasm] | several | - | - | -
KLMA_30141_COPII_common_ERGLA_Ypt1p_Uso1p_bug1p_Bet3p_Bet5p_Trs20p_Trs23p_Trs31p_Trs33p COPII fusion | H2O [cytoplasm] + GTP [cytoplasm] + KLMA 30141 COP coated [cytoplasm] => H+ [cytoplasm] + phosphate [cytoplasm] + GDP [cytoplasm] + KLMA_30141[Golgi] [Golgi] | several | - | - | -
KLMA 30248 ERAD misfold sec Kar2p complex | 5 H2O[endoplasmic reticulum] + 5 ATP [endoplasmic reticulum] + KLMA_30248 [endoplasmic reticulum] => 5 H+[endoplasmic reticulum] + 5 phosphate [endoplasmic reticulum] + 5 ADP [endoplasmic reticulum] + KLMA_30248_misf [endoplasmic reticulum] | several | - | - | -
KLMA 30248 cycle accumulation sec acc kar2p complex | 50 H2O[endoplasmic reticulum] + 50 ATP [endoplasmic reticulum] + KLMA_30248_misf2 [endoplasmic reticulum] => 50 H+[endoplasmic reticulum] + 50 phosphate [endoplasmic reticulum] + 50 ADP [endoplasmic reticulum] + KLMA_30248_misfolding_acc [endoplasmic reticulum] | several | - | - | -
KLMA_30248_s_COPII_normal_ERGL1A_sec_Sec12p_Sar1p_Sec23p_Sec24p_Erv29p_Bet1p_Bos1p_complex Pre budding complex forming for soluble proteins | H2O[endoplasmic reticulum] + GTP [endoplasmic reticulum] + KLMA_30248 [endoplasmic reticulum] => H+[endoplasmic reticulum] + GDP [endoplasmic reticulum] + phosphate [endoplasmic reticulum] + KLMA_30248_COP_coated [endoplasmic reticulum] | several | - | - | -
KLMA_30248_COPII_common_ERGLA_Sec12p_Sar1p_Sec23p_Sec24p_Erv29p COPII formation | KLMA_30248_COP_coated [endoplasmic reticulum] => KLMA 30248 COP coated [cytoplasm] | several | - | - | -
KLMA_30248_COPII_common_ERGLA_Ypt1p_Uso1p_bug1p_Bet3p_Bet5p_Trs20p_Trs23p_Trs31p_Trs33p COPII fusion | H2O [cytoplasm] + GTP [cytoplasm] + KLMA 30248 COP coated [cytoplasm] => H+ [cytoplasm] + phosphate [cytoplasm] + GDP [cytoplasm] + KLMA_30248[Golgi] [Golgi] | several | - | - | -
KLMA 30417 ERAD misfold sec Kar2p complex | 15 H2O[endoplasmic reticulum] + 15 ATP [endoplasmic reticulum] + KLMA_30417 [endoplasmic reticulum] => 15 H+[endoplasmic reticulum] + 15 phosphate [endoplasmic reticulum] + 15 ADP [endoplasmic reticulum] + KLMA_30417_misf [endoplasmic reticulum] | several | - | - | -
KLMA 30417 cycle accumulation sec acc kar2p complex | 150 H2O[endoplasmic reticulum] + 150 ATP [endoplasmic reticulum] + KLMA_30417_misf2 [endoplasmic reticulum] => 150 H+[endoplasmic reticulum] + 150 phosphate [endoplasmic reticulum] + 150 ADP [endoplasmic reticulum] + KLMA_30417_misfolding_acc [endoplasmic reticulum] | several | - | - | -
KLMA_30417_s_COPII_normal_ERGL1A_sec_Sec12p_Sar1p_Sec23p_Sec24p_Erv29p_Bet1p_Bos1p_complex Pre budding complex forming for soluble proteins | H2O[endoplasmic reticulum] + GTP [endoplasmic reticulum] + KLMA_30417 [endoplasmic reticulum] => H+[endoplasmic reticulum] + GDP [endoplasmic reticulum] + phosphate [endoplasmic reticulum] + KLMA_30417_COP_coated [endoplasmic reticulum] | several | - | - | -
KLMA_30417_COPII_common_ERGLA_Sec12p_Sar1p_Sec23p_Sec24p_Erv29p COPII formation | KLMA_30417_COP_coated [endoplasmic reticulum] => KLMA 30417 COP coated [cytoplasm] | several | - | - | -
KLMA_30417_COPII_common_ERGLA_Ypt1p_Uso1p_bug1p_Bet3p_Bet5p_Trs20p_Trs23p_Trs31p_Trs33p COPII fusion | H2O [cytoplasm] + GTP [cytoplasm] + KLMA 30417 COP coated [cytoplasm] => H+ [cytoplasm] + phosphate [cytoplasm] + GDP [cytoplasm] + KLMA_30417[Golgi] [Golgi] | several | - | - | -
KLMA_80362_GPI_the luminal part of the protein is attached to a GPI anchor via a phosphoethanolaminethe luminal part of the protein is attached to a GPI anchor via a phosphoethanolamine_GPIR_complex | 6-O-2-O-((2-aminoethyl)phosphoryl)-alpha-D-mannosyl-(1-2)-{alpha-D-mannosyl-2-O-((2-aminoethyl)phosphoryl)-(1-2)-alpha-D-mannosyl-(1-6)-2-O-((2-aminoethyl)phosphoryl)-alpha-D-mannosyl-(1-4)-alpha-D-glucosaminyl}-O-acyl-1-phosphatidyl-1D-myo-inositol [endoplasmic reticulum] + KLMA_80362 [endoplasmic reticulum] => H2O[endoplasmic reticulum] + KLMA_80362_GPI_G1 [endoplasmic reticulum] | several | - | - | -
KLMA_80362_GPI_removes the acyl chain from the inositol_Bst1p | KLMA_80362_GPI_G1 [endoplasmic reticulum] => palmitate [endoplasmic reticulum membrane] + KLMA_80362_GPI_G2 [endoplasmic reticulum] | several | - | - | -
KLMA_80362_GPI_removal of the unsaturated acyl chain at the sn-2 position of diacylglycerol to form lyso-GPI_Per1p | H2O[endoplasmic reticulum] + KLMA_80362_GPI_G2 [endoplasmic reticulum] => oleate [endoplasmic reticulum] + KLMA_80362_GPI_G3 [endoplasmic reticulum] | several | - | - | -
KLMA 30483 ERAD misfold sec Kar2p complex | 8 H2O[endoplasmic reticulum] + 8 ATP [endoplasmic reticulum] + KLMA_30483 [endoplasmic reticulum] => 8 H+[endoplasmic reticulum] + 8 phosphate [endoplasmic reticulum] + 8 ADP [endoplasmic reticulum] + KLMA_30483_misf [endoplasmic reticulum] | several | - | - | -
KLMA 30483 cycle accumulation sec acc kar2p complex | 80 H2O[endoplasmic reticulum] + 80 ATP [endoplasmic reticulum] + KLMA_30483_misf2 [endoplasmic reticulum] => 80 H+[endoplasmic reticulum] + 80 phosphate [endoplasmic reticulum] + 80 ADP [endoplasmic reticulum] + KLMA_30483_misfolding_acc [endoplasmic reticulum] | several | - | - | -
KLMA_30483_COPII_TransM_ERGL1B_sec_Sec12p_Sar1p_Sec23p_Sec24p_Bet1p_Bos1p_complex Pre budding complex forming for soluble proteins | H2O[endoplasmic reticulum] + GTP [endoplasmic reticulum] + KLMA_30483 [endoplasmic reticulum] => H+[endoplasmic reticulum] + GDP [endoplasmic reticulum] + phosphate [endoplasmic reticulum] + KLMA_30483_COP_coated [endoplasmic reticulum] | several | - | - | -

Subsystem: Transport